Lactobacillus plantarum strain Nizo2766 (Tjmoutinho/Lactobacillus): Aminobenzoate degradation
Organism: Lactiplantibacillus plantarum
3 reactions and 2 genes.
The model file names no subsystems; reactions are grouped by the subsystem or pathway that their identifiers have in BiGG, VMH, KEGG or MetaCyc, so a group may be only a fragment of its pathway.

1. Acylamide aminohydrolase, EC 3.5.1.4
   H2O + Benzamide => NH3 + Benzoate  (cytosol)
   Genes: 1590_._212_._peg_._1299

2. rxn03721, EC 3.1.8.1
   H2O + DNTP <=> H+ + PNP + DETP  (cytosol)
   Genes: 1590_._212_._peg_._3074

3. rxn03837, EC 3.1.8.1
   H2O + Paraoxon <=> H+ + PNP + Diethylphosphoric acid  (cytosol)
   Genes: 1590_._212_._peg_._3074